Pathway: Butanoate metabolism - Methanococcus maripaludis C6
KEGG pathway mmx00650
Organism: Methanococcus maripaludis C6 (Prokaryotes > Archaea > Methanobacteriota > Methanococcus)
Derived from the reference map by orthology, which does not show that the pathway is active here.
Class: Metabolism > Carbohydrate metabolism

[Reactions]
* Acetyl-CoA <=> Acetoacetyl-CoA. 2 Acetyl-CoA <=> CoA + Acetoacetyl-CoA (R00238, EC 2.3.1.9). Catalysed by acetyl-CoA C-acetyltransferase: MmarC6_1460.
* Acetoacetyl-CoA + Acetyl-CoA => (S)-3-Hydroxy-3-methylglutaryl-CoA. (S)-3-Hydroxy-3-methylglutaryl-CoA + CoA <=> Acetyl-CoA + H2O + Acetoacetyl-CoA (R01978, EC 2.3.3.10). Catalysed by hydroxymethylglutaryl-CoA synthase: MmarC6_1461.
* Pyruvate => (S)-2-Acetolactate. (S)-2-Acetolactate + CO2 <=> 2 Pyruvate (R00226, EC 2.2.1.6). Catalysed by acetolactate synthase I/II/III large subunit: MmarC6_0239, MmarC6_0810; acetolactate synthase I/III small subunit: MmarC6_0238.
* (S)-2-Acetolactate => (R)-Acetoin. (S)-2-Acetolactate <=> (R)-Acetoin + CO2 (R02948, EC 4.1.1.5). Catalysed by acetolactate decarboxylase: MmarC6_0278.
* Pyruvate => Acetyl-CoA. 2 Reduced ferredoxin + Acetyl-CoA + CO2 + 2 H+ <=> 2 Oxidized ferredoxin + Pyruvate + CoA (R01196, EC 1.2.7.1, 1.2.7.11). Catalysed by pyruvate ferredoxin oxidoreductase alpha subunit: MmarC6_1169; pyruvate ferredoxin oxidoreductase beta subunit: MmarC6_1170; pyruvate ferredoxin oxidoreductase delta subunit: MmarC6_1168; pyruvate ferredoxin oxidoreductase gamma subunit: MmarC6_1167; 2-oxoglutarate/2-oxoacid ferredoxin oxidoreductase subunit alpha: MmarC6_0645, MmarC6_0946; 2-oxoglutarate/2-oxoacid ferredoxin oxidoreductase subunit beta: MmarC6_0646, MmarC6_1357.
